One subsystem of AGORA2 Staphylococcus aureus HI049B, a genome-scale metabolic model of Staphylococcus aureus HI049B, version 2.01: 7 reactions and 9 genes.

- Formate + Nicotinamide adenine dinucleotide → Carbon dioxide + Nicotinamide adenine dinucleotide - reduced in the cytosol. Formate Dehydrogenase (EC 1.2.1.2), encoded by SUW_RS13180 or SUW_RS16100 or SUW_RS13040.
- Carbon dioxide + glycolaldehyde → proton + 3-hydroxypyruvate in the cytosol. Glycoaldehyde:CO2 ligase (EC 4.1.1.40), no gene assigned.
- Oxidized ferredoxin + 2 L-glutamate ⇌ 2-Oxoglutarate + Reduced ferredoxin + L-glutamine in the cytosol. glu-L[c]:ferredoxin oxidoreductase (transaminating) (EC 1.4.7.1), encoded by 1156996.3.1940_5.peg.
- glyoxylate + Water + Nicotinamide adenine dinucleotide → 2 proton + Nicotinamide adenine dinucleotide - reduced + oxalate(2-) in the cytosol. Glyoxylate Oxidase, encoded by SUW_RS11335 or SUW_RS12250.
- glyoxylate + proton + Nicotinamide adenine dinucleotide - reduced → glycolate + Nicotinamide adenine dinucleotide in the cytosol. Glycolate dehydrogenase (NAD) (EC 1.1.1.26), encoded by (SUW_RS05985 or SUW_RS13155) and (SUW_RS05985 or SUW_RS13155).
- glyoxylate + proton + Nicotinamide adenine dinucleotide phosphate - reduced → glycolate + Nicotinamide adenine dinucleotide phosphate in the cytosol. Glycolate Dehydrogenase (NADP) (EC 1.1.1.79), encoded by (SUW_RS05985 or SUW_RS13155) and (SUW_RS05985 or SUW_RS13155).
- 2-phosphonatoglycolate(3-) + Water → glycolate + hydrogenphosphate in the cytosol. Phosphoglycolate Phosphatase (EC 3.1.3.18), encoded by SUW_RS13235.

Genes: SUW_RS13180, SUW_RS16100, SUW_RS13040, 1156996.3.1940_5.peg, SUW_RS11335, SUW_RS12250, SUW_RS05985, SUW_RS13155, SUW_RS13235

Subsystem: Glyoxylate and dicarboxylate metabolism